One subsystem of Path2Models BMID000000140803, a genome-scale metabolic model of Saprospira grandis (strain Lewin): 26 reactions and 11 genes.
The model assigns no subsystems; reactions are grouped by the KEGG pathway of their KEGG reaction, so a group may be only a fragment of its pathway. Arrows are two-way because the pipeline did not curate directions.

- (6R)-5,10-methylenetetrahydrofolate + dUMP <-> dTMP + dihydrofolate(2-) in the intracellular. 5,10-Methylenetetrahydrofolate:dUMP C-methyltransferase (EC 2.1.1.45), encoded by SGRA_0097. KEGG R02101.
- H(+) + NADH(2-) + dihydrofolate(2-) <-> (6S)-5,6,7,8-tetrahydrofolate + NAD(+) in the intracellular. 5,6,7,8-tetrahydrofolate:NAD+ oxidoreductase (EC 1.5.1.3), encoded by SGRA_3126. KEGG R00936.
- H(+) + NADH(2-) + folate <-> dihydrofolate(2-) + NAD(+) in the intracellular. dihydrofolate:NAD+ oxidoreductase (EC 1.5.1.3), encoded by SGRA_3126. KEGG R02235.
- H(+) + dihydrofolate(2-) + NADPH <-> NADP(+) + (6S)-5,6,7,8-tetrahydrofolate in the intracellular. 5,6,7,8-tetrahydrofolate:NADP+ oxidoreductase (EC 1.5.1.3), encoded by SGRA_3126. KEGG R00939.
- H(+) + NADPH + folate <-> dihydrofolate(2-) + NADP(+) in the intracellular. dihydrofolate:NADP+ oxidoreductase (EC 1.5.1.3), encoded by SGRA_3126. KEGG R02236.
- H(+) + (6R)-5,10-methylenetetrahydrofolate + NADPH <-> 5-methyltetrahydrofolate(2-) + NADP(+) in the intracellular. 5-methyltetrahydrofolate:NADP+ oxidoreductase (EC 1.5.1.20, 1.7.99.5), encoded by SGRA_1496. KEGG R01224.
- L-methionine zwitterion + (6S)-5,6,7,8-tetrahydrofolate <-> homocysteine zwitterion + 5-methyltetrahydrofolate(2-) in the intracellular. 5-Methyltetrahydrofolate:L-homocysteine S-methyltransferase (EC 2.1.1.13, 2.1.1.14), encoded by SGRA_2631. KEGG R00946.
- H(+) + NADH(2-) + (6R)-5,10-methylenetetrahydrofolate <-> 5-methyltetrahydrofolate(2-) + NAD(+) in the intracellular. 5-methyltetrahydrofolate:NAD+ oxidoreductase (EC 1.5.1.20), encoded by SGRA_1496. KEGG R07168.
- 2 H(+) + 2 reduced ferredoxin + (6R)-5,10-methylenetetrahydrofolate <-> 2 oxidized ferredoxin + 5-methyltetrahydrofolate(2-) in the intracellular. 5-methyltetrahydrofolate:ferredoxin oxidoreductase (EC 1.5.7.1), encoded by SGRA_1496. KEGG R01217.
- 2 H(+) + 2 NADH(2-) + folate <-> (6S)-5,6,7,8-tetrahydrofolate + 2 NAD(+) in the intracellular. 5,6,7,8-tetrahydrofolate:NAD+ oxidoreductase (EC 1.5.1.3), encoded by SGRA_3126. KEGG R00937.
- (6R)-5,10-methylenetetrahydrofolate + NAD(+) <-> NADH(2-) + (6R)-5,10-methenyltetrahydrofolate in the intracellular. 5,10-methylenetetrahydrofolate:NAD+ oxidoreductase (EC 1.5.1.15, 1.5.1.5), encoded by SGRA_2599. KEGG R01218.
- H2O + N(1)-(5-phospho-D-ribosyl)glycinamide(1-) + (6R)-5,10-methenyltetrahydrofolate <-> 2 H(+) + N(2)-formyl-N(1)-(5-phospho-D-ribosyl)glycinamide(2-) + (6S)-5,6,7,8-tetrahydrofolate in the intracellular. R04326 (EC 2.1.2.2), encoded by SGRA_p0016. KEGG R04326.
- H(+) + N(2)-formyl-N(1)-(5-phospho-D-ribosyl)glycinamide(2-) + (6S)-5,6,7,8-tetrahydrofolate <-> 10-formyltetrahydrofolate(2-) + N(1)-(5-phospho-D-ribosyl)glycinamide(1-) in the intracellular. 10-Formyltetrahydrofolate:5'-phosphoribosylglycinamide formyltransferase (EC 2.1.2.2), encoded by SGRA_p0016 or SGRA_p0010. KEGG R04325.
- 10-formyltetrahydrofolate(2-) + 5-amino-1-(5-phospho-D-ribosyl)imidazole-4-carboxamide(2-) <-> 5-formamido-1-(5-phospho-D-ribosyl)imidazole-4-carboxamide(2-) + (6S)-5,6,7,8-tetrahydrofolate in the intracellular. 10-Formyltetrahydrofolate:5'-phosphoribosyl-5-amino-4-imidazolecarboxamide formyltransferase (EC 2.1.2.3), encoded by SGRA_p0010 or SGRA_p0016. KEGG R04560.
- (6R)-5,10-methylenetetrahydrofolate + H2O + glycine <-> L-serine + (6S)-5,6,7,8-tetrahydrofolate in the intracellular. 5,10-Methylenetetrahydrofolate:glycine hydroxymethyltransferase (EC 2.1.2.1), encoded by SGRA_0003 or SGRA_0278. KEGG R00945.
- NH4(+) + dihydrolipoylprotein + (6R)-5,10-methylenetetrahydrofolate <-> (6S)-5,6,7,8-tetrahydrofolate + S(8)-aminomethyldihydrolipoylprotein in the intracellular. S-aminomethyldihydrolipoylprotein:(6S)-tetrahydrofolate aminomethyltransferase (ammonia-forming) (EC 2.1.2.10), encoded by SGRA_0278 or SGRA_0003. KEGG R04125.
- L-glutamate + 5-formimidoyltetrahydrofolate(2-) <-> N-formimidoyl-L-glutamate(1-) + (6S)-5,6,7,8-tetrahydrofolate in the intracellular. 5-Formiminotetrahydrofolate:L-glutamate N-formiminotransferase (EC 2.1.2.5, 4.3.1.4), encoded by SGRA_0031. KEGG R02287.
- H(+) + N-formyl-L-glutamate(2-) + (6S)-5,6,7,8-tetrahydrofolate <-> L-glutamate + 5-Formyltetrahydrofolate in the intracellular. 5-Formyltetrahydrofolate:L-glutamate N-formiminotransferase (EC 2.1.2.5), encoded by SGRA_0031. KEGG R03189.
- H2O + (6R)-5,10-methenyltetrahydrofolate <-> H(+) + 5-Formyltetrahydrofolate in the intracellular. S-Aminomethyldihydrolipoylprotein:(6S)-tetrahydrofolate aminomethyltransferase (ammonia-forming) (EC 2.1.2.10), encoded by SGRA_0278. KEGG R02300.
- (6S)-5,6,7,8-tetrahydrofolate + N-formylmethionyl-tRNA(fMet) <-> 10-formyltetrahydrofolate(2-) + Met-tRNA(Met) in the intracellular. 10-Formyltetrahydrofolate:L-methionyl-tRNA N-formyltransferase (EC 2.1.2.9), encoded by SGRA_3476. KEGG R03940.
- H2O + (6R)-5,10-methenyltetrahydrofolate <-> H(+) + 10-formyltetrahydrofolate(2-) in the intracellular. 5,10-Methenyltetrahydrofolate 5-hydrolase (decyclizing) (EC 3.5.4.9, 6.3.4.3), encoded by SGRA_2599. KEGG R01655.
- ATP + formate + (6S)-5,6,7,8-tetrahydrofolate <-> 10-formyltetrahydrofolate(2-) + ADP + phosphate in the intracellular. Formate:tetrahydrofolate ligase (ADP-forming) (EC 3.5.4.9, 6.3.4.3), encoded by SGRA_p0010 or SGRA_p0016. KEGG R00943.
- 2 H(+) + 2 NADPH + folate <-> 2 NADP(+) + (6S)-5,6,7,8-tetrahydrofolate in the intracellular. 5,6,7,8-tetrahydrofolate:NADP+ oxidoreductase (EC 1.5.1.3), encoded by SGRA_3126. KEGG R00940.
- (6R)-5,10-methylenetetrahydrofolate + NADP(+) <-> (6R)-5,10-methenyltetrahydrofolate + NADPH in the intracellular. 5,10-methylenetetrahydrofolate:NADP+ oxidoreductase (EC 1.5.1.5), encoded by SGRA_2599. KEGG R01220.
- 2 H(+) + 5-formimidoyltetrahydrofolate(2-) <-> NH4(+) + (6R)-5,10-methenyltetrahydrofolate in the intracellular. 5-Formiminotetrahydrofolate ammonia-lyase (cyclizing) (EC 4.3.1.4), encoded by SGRA_0031. KEGG R02302.
- D-alanine zwitterion + (6R)-5,10-methylenetetrahydrofolate + H2O <-> 2-methylserine zwitterion + (6S)-5,6,7,8-tetrahydrofolate in the intracellular. 5,10-Methylenetetrahydrofolate:D-alanine 2-hydroxymethyltransferase (EC 2.1.2.7), encoded by SGRA_0003 or SGRA_0278. KEGG R01225.

Subsystem: One carbon pool by folate